Folate cytosolic in Homo sapiens
Subsystem of S1SBMLmodel (Benjamin-Reyes-S/Constraint_Based_Models_statistics-comparison), a genome-scale metabolic model of Homo sapiens. It holds 7 reactions and 7 genes.

1. FOLR2 Folate + NADPH + H+ --> Dihydrofolate + NADP+ (FOLR2), EC 1.5.1.3, 1.5.1.33
   NADPH + Folate → NADP + Dihydrofolate  (cytosol)
   Genes: DHFR or DHFR2 Closed in the default model.

2. DHFR Dihydrofolate + NADPH + H+ --> Tetrahydrofolate + NADP+ (DHFR), EC 1.5.1.3, 1.5.1.5
   H + NADPH + Dihydrofolate → NADP + Tetrahydrofolate  (cytosol)
   Genes: DHFR or DHFR2 Closed in the default model.

3. FTHFL Tetrahydrofolate + Formate + ATP --> ADP + Orthophosphate + 10-Formyltetrahydrofolate (FTHFL), EC 6.3.4.3
   ATP + Tetrahydrofolate + Formate → 10-Formyltetrahydrofolate + ADP + Orthophosphate  (cytosol)
   Genes: MTHFD1

4. MTHFC 5,10-Methenyltetrahydrofolate + H2O --> 10-Formyltetrahydrofolate + H+ (MTHFC), EC 3.5.4.9, 1.5.1.15
   H2O + 5,10-Methenyltetrahydrofolate ⇌ 10-Formyltetrahydrofolate + H  (cytosol)
   Genes: MTHFD1 or MTHFD2L

5. FTHFDH 10-Formyltetrahydrofolate + NADP+ + H2O --> Tetrahydrofolate + CO2 + NADPH + H+ (FTHFDH), EC 1.5.1.6
   10-Formyltetrahydrofolate + H2O + NADP → H + NADPH + CO2 + Tetrahydrofolate  (cytosol)
   Genes: ALDH1L1 or ALDH1L2

6. MTHFD 5,10-Methylenetetrahydrofolate + NADP+ --> 5,10-Methenyltetrahydrofolate + NADPH (MTHFD), EC 1.5.1.5, 1.5.1.15
   NADP + 5,10-Methylenetetrahydrofolate ⇌ NADPH + 5,10-Methenyltetrahydrofolate  (cytosol)
   Genes: MTHFD1

7. FTCD 5-Formiminotetrahydrofolate + H+ --> 5,10-Methenyltetrahydrofolate + Ammonia (FTCD), EC 4.3.1.4
   2 H + 5-Formiminotetrahydrofolate ⇌ Ammonia + 5,10-Methenyltetrahydrofolate  (cytosol)
   Genes: FTCD